Vitamin B6 metabolism in Borrelia recurrentis A1
Subsystem of 412418.11 (emmamglass/PATHGENN), a genome-scale metabolic model of Borrelia recurrentis A1. It holds 4 reactions and 2 genes.
The model file names no subsystems; reactions are grouped by the subsystem or pathway that their identifiers have in BiGG, VMH, KEGG or MetaCyc, so a group may be only a fragment of its pathway.
Gene identifiers with a prefix, such as bre:BRE_775, appear to be sequence matches in KEGG and can belong to other species.

1. Rxnbwi-11.D (rxn38691_c), EC 2.7.1.35
   Pyridoxal + ATP ⇌ Pyridoxal phosphate + ADP + H+  (cytosol)
   Genes: bre:BRE_775

2. 2.7.1.35 (Plastidal) (rxn38692_c), EC 2.7.1.-
   Pyridoxol + ATP ⇌ Pyridoxine phosphate + ADP + H+  (cytosol)
   Genes: bre:BRE_775

3. 2.7.1.35 (Plastidal) (rxn38694_c)
   PM + ATP ⇌ Pyridoxamine phosphate + ADP + H+  (cytosol)
   Genes: bre:BRE_775

4. pyridoxine 5'-phosphate synthase (rxn04070_c), EC 2.6.99.2
   3-Amino-2-oxopropyl phosphate + 1-deoxy-D-xylulose5-phosphate → 2 H2O + Phosphate + H+ + Pyridoxine phosphate  (cytosol)
   Genes: dsf:UWK_02766

Genes: bre:BRE_775, dsf:UWK_02766